Methionine and cysteine metabolism in Bifidobacterium thermacidophilum subsp. thermacidophilum DSM 15837
Subsystem of AGORA 1.03 Bifidobacterium thermacidophilum subsp. thermacidophilum DSM 15837, a genome-scale metabolic model of Bifidobacterium thermacidophilum subsp. thermacidophilum DSM 15837. It holds 17 reactions and 17 genes.

reaction | equation | compartment | EC | gene rule | PMID
Methyltransferase | 5 Methyltetrahydropteroyltri L glutamate + S-Adenosyl-L-homocysteine + H+ ⇌ S-Adenosyl-L-methionine + Tetrahydropteroyltri L glutamate | cytosol | - | g.239981.CDS.1458 | -
S-adenosylhomocysteine nucleosidase reversible | S-Adenosyl-L-homocysteine + H2O ⇌ Adenine + S-Ribosyl-L-homocysteine | cytosol | 3.2.2.9 | (g.239981.CDS.1772 or g.239981.CDS.859) and (g.239981.CDS.1772 or g.239981.CDS.859) | -
ribosylhomocysteinase | H2O + S-Ribosyl-L-homocysteine → L-homocysteine + D-ribose | cytosol | - | - | -
O-Acetyl-L-homoserine acetate-lyase | O-Acetyl-L-homoserine + Reduced thioredoxin + thiosulfate(2-) ⇌ acetate + H+ + L-homocysteine + Sulfite + Oxidized thioredoxin | cytosol | - | g.239981.CDS.1750 or g.239981.CDS.666 or g.239981.CDS.826 | -
Cystathionine Beta-Synthase | L-homocysteine + L-serine → L-cystathionine + H2O | cytosol | 4.2.1.22 | g.239981.CDS.485 or g.239981.CDS.485 | -
Cystathionine G-Lyase | L-cystathionine + H2O → 2-Oxobutanoate + L-cysteine + Ammonium | cytosol | 4.4.1.1 | g.239981.CDS.1349 or g.239981.CDS.939 | -
Cysteine Desulfhydrase | L-cysteine + H2O → Hydrogen sulfide + Ammonium + pyruvate | cytosol | 4.4.1.1, 4.4.1.28, 4.4.1.8 | g.239981.CDS.939 or g.239981.CDS.1349 | -
O-acetylhomoserine (thiol)-lyase | O-Acetyl-L-homoserine + Hydrogen sulfide → acetate + H+ + L-homocysteine | cytosol | 2.5.1.49 | g.239981.CDS.826 or g.239981.CDS.666 or g.239981.CDS.1750 | -
5 methyltetrahydropteroyltriglutamate homocysteine S methyltransferase | 5 Methyltetrahydropteroyltri L glutamate + L-homocysteine → L-methionine + Tetrahydropteroyltri L glutamate | cytosol | - | g.239981.CDS.1458 | -
Methionine Adenosyltransferase | ATP + H2O + L-methionine → S-Adenosyl-L-methionine + phosphate + Diphosphate | cytosol | 2.5.1.6 | g.239981.CDS.1615 or g.239981.CDS.1620 | -
O-succinylhomoserine lyase (H2S), irreversible | Hydrogen sulfide + O-Succinyl-L-homoserine → H+ + L-homocysteine + Succinate | cytosol | 2.5.1.-, 2.5.1.48 | g.239981.CDS.666 or g.239981.CDS.1750 or g.239981.CDS.826 | -
cystathionine b-lyase | L-cystathionine + H2O → L-homocysteine + Ammonium + pyruvate | cytosol | 4.4.1.8 | g.239981.CDS.729 | -
S-ribosylhomocysteine cleavage enzyme | S-Ribosyl-L-homocysteine → 4,5-dihydroxy-2,3-pentanedione + L-homocysteine | cytosol | 4.4.1.21 | g.239981.CDS.328 | -
homoserine O-trans-acetylase | Acetyl-CoA + L-homoserine ⇌ O-Acetyl-L-homoserine + CoA | cytosol | 2.3.1.31 | g.239981.CDS.412 | -
homoserine O-succinyltransferase | L-homoserine + Succinyl-CoA → CoA + O-Succinyl-L-homoserine | cytosol | 2.3.1.46 | g.239981.CDS.861 | -
3-Mercaptolactate:NAD+ Oxidoreductase | 3-Mercaptolactate + NAD+ ⇌ H+ + 3-mercaptopyruvate + NADH | cytosol | - | g.239981.CDS.536 | -
L-Serine Ammonia-Lyase Ec:4.3.1.17 | L-serine → Ammonium + pyruvate | cytosol | - | g.239981.CDS.313 | -

Genes: g.239981.CDS.1458, g.239981.CDS.1772, g.239981.CDS.859, g.239981.CDS.826, g.239981.CDS.666, g.239981.CDS.1750, g.239981.CDS.939, g.239981.CDS.1349, g.239981.CDS.729, g.239981.CDS.485, g.239981.CDS.412, g.239981.CDS.861, g.239981.CDS.536, g.239981.CDS.1615, g.239981.CDS.1620, g.239981.CDS.328, g.239981.CDS.313